Biosynthesis of nucleotide sugars - Sphingomonas paludis CJ99
KEGG pathway spaf01250
Organism: Sphingomonas paludis CJ99 (Prokaryotes > Bacteria > Alphaproteobacteria > Sphingomonadales)
Derived from the reference map by orthology, which does not show that the pathway is active here.
Only part of this genome's gene assignments is listed here.
Class: Pathway map

[UDP-GlcNAc biosynthesis, prokaryotes, Fru-6P => UDP-GlcNAc (module M00909, complete in this genome)]
(1) D-Fructose 6-phosphate => D-Glucosamine 6-phosphate. Reaction R00768.
(2) D-Glucosamine 6-phosphate => alpha-D-Glucosamine 1-phosphate. Reaction R02060.
(3) alpha-D-Glucosamine 1-phosphate => N-Acetyl-alpha-D-glucosamine 1-phosphate. Acetyl-CoA + alpha-D-Glucosamine 1-phosphate <=> CoA + N-Acetyl-alpha-D-glucosamine 1-phosphate (R05332, EC 2.3.1.157). Catalysed by bifunctional UDP-N-acetylglucosamine pyrophosphorylase / glucosamine-1-phosphate N-acetyltransferase: glmU (ACPVPU_00085).
(4) N-Acetyl-alpha-D-glucosamine 1-phosphate => UDP-N-acetyl-alpha-D-glucosamine. UTP + N-Acetyl-alpha-D-glucosamine 1-phosphate <=> Diphosphate + UDP-N-acetyl-alpha-D-glucosamine (R00416, EC 2.7.7.23). Catalysed by bifunctional UDP-N-acetylglucosamine pyrophosphorylase / glucosamine-1-phosphate N-acetyltransferase: glmU.

[Further reactions]
* UDP-glucose <=> UDP-alpha-D-galactose (R00291, EC 5.1.3.2). Catalysed by UDP-glucose 4-epimerase: galE (ACPVPU_05880).

[Modules complete in this genome]
* UDP-GlcNAc biosynthesis, prokaryotes, Fru-6P => UDP-GlcNAc (M00909)
* UDP-MurNAc biosynthesis, Fru-6P => UDP-MurNAc (M00995)
